AGORA2 Escherichia coli 5 0588: Fatty acid synthesis
Organism: Escherichia coli 5 0588
132 reactions and 14 genes.

- 2-methylpropionyl-ACP,isobutyryl-ACP + proton + Malonyl-[acyl-carrier protein] -> 4-methyl-3-oxo-pentanoyl-ACP + acyl carrier protein + Carbon dioxide in the cytosol. 2-methylpropionyl-ACPmalonyl-[acyl-carrier-protein] C-acyltransferase (decarboxylating) (EC 2.3.1.41), encoded by EC50588_RS21785 and EC50588_RS21765.
- 4-methyl-3-oxo-pentanoyl-ACP + proton + Nicotinamide adenine dinucleotide phosphate - reduced <-> 4-methyl-3-hydroxy-pentanoyl-ACP + Nicotinamide adenine dinucleotide phosphate in the cytosol. 4-methyl-3-oxo-pentanoyl-ACPNADP+ oxidoreductase (EC 1.1.1.100), encoded by EC50588_RS21775 or EC50588_RS05495.
- 3-methylbutanoyl-ACP,isovaleryl-ACP + proton + Malonyl-[acyl-carrier protein] -> 5-methyl-3-oxo-hexanoyl-ACP + acyl carrier protein + Carbon dioxide in the cytosol. 3-methylbutanoyl-ACPmalonyl-[acyl-carrier-protein] C-acyltransferase (decarboxylating) (EC 2.3.1.41), encoded by EC50588_RS21765 and EC50588_RS21785.
- 5-methyl-3-oxo-hexanoyl-ACP + proton + Nicotinamide adenine dinucleotide phosphate - reduced <-> 5-methyl-3-hydroxy-hexanoyl-ACP + Nicotinamide adenine dinucleotide phosphate in the cytosol. 5-methyl-3-oxo-hexanoyl-ACPNADP+ oxidoreductase (EC 1.1.1.100), encoded by EC50588_RS05495 or EC50588_RS21775.
- 5-methyl-3-hydroxy-hexanoyl-ACP -> 5-methyl-trans-hex-2-enoyl-ACP + Water in the cytosol. 5-methyl-3-hydroxy-hexanoyl-ACP hydro-lyase (EC 4.2.1.59), no gene assigned.
- 5-methyl-trans-hex-2-enoyl-ACP + proton + Nicotinamide adenine dinucleotide - reduced -> 5-methyl-hexanoyl-ACP + Nicotinamide adenine dinucleotide in the cytosol. 5-methyl-trans-hex-2-enoyl-ACPNAD+ oxidoreductase (A-specific) (EC 1.3.1.9), encoded by EC50588_RS19965.
- 5-methyl-hexanoyl-ACP + proton + Malonyl-[acyl-carrier protein] -> 7-methyl-3-oxo-octanoyl-ACP + acyl carrier protein + Carbon dioxide in the cytosol. 5-methyl-hexanoyl-ACPmalonyl-[acyl-carrier-protein] C-acyltransferase (decarboxylating) (EC 2.3.1.41), encoded by EC50588_RS21765 and EC50588_RS21785.
- 7-methyl-3-oxo-octanoyl-ACP + proton + Nicotinamide adenine dinucleotide phosphate - reduced <-> 7-methyl-3-hydroxy-octanoyl-ACP + Nicotinamide adenine dinucleotide phosphate in the cytosol. 7-methyl-3-oxo-octanoyl-ACPNADP+ oxidoreductase (EC 1.1.1.100), encoded by EC50588_RS05495 or EC50588_RS21775.
- 7-methyl-3-hydroxy-octanoyl-ACP -> 7-methyl-trans-oct-2-enoyl-ACP + Water in the cytosol. 7-methyl-3-hydroxy-octanoyl-ACP hydro-lyase (EC 4.2.1.59), no gene assigned.
- 7-methyl-trans-oct-2-enoyl-ACP + proton + Nicotinamide adenine dinucleotide - reduced -> 7-methyl-octanoyl-ACP + Nicotinamide adenine dinucleotide in the cytosol. 7-methyl-trans-oct-2-enoyl-ACPNAD+ oxidoreductase (A-specific) (EC 1.3.1.9), encoded by EC50588_RS19965.
- 7-methyl-octanoyl-ACP + proton + Malonyl-[acyl-carrier protein] -> 9-methyl-3-oxo-decanoyl-ACP + acyl carrier protein + Carbon dioxide in the cytosol. 7-methyl-octanoyl-ACPmalonyl-[acyl-carrier-protein] C-acyltransferase (decarboxylating) (EC 2.3.1.41), encoded by EC50588_RS21785 and EC50588_RS21765.
- 9-methyl-3-oxo-decanoyl-ACP + proton + Nicotinamide adenine dinucleotide phosphate - reduced <-> 9-methyl-3-hydroxy-decanoyl-ACP + Nicotinamide adenine dinucleotide phosphate in the cytosol. 9-methyl-3-oxo-decanoyl-ACPNADP+ oxidoreductase (EC 1.1.1.100), encoded by EC50588_RS05495 or EC50588_RS21775.
- 9-methyl-3-hydroxy-decanoyl-ACP -> 9-methyl-trans-dec-2-enoyl-ACP + Water in the cytosol. 9-methyl-3-hydroxy-decanoyl-ACP hydro-lyase (EC 4.2.1.59), no gene assigned.
- 9-methyl-trans-dec-2-enoyl-ACP + proton + Nicotinamide adenine dinucleotide - reduced -> 9-methyl-decanoyl-ACP + Nicotinamide adenine dinucleotide in the cytosol. 9-methyl-trans-dec-2-enoyl-ACPNAD+ oxidoreductase (A-specific) (EC 1.3.1.9), encoded by EC50588_RS19965.
- 9-methyl-decanoyl-ACP + proton + Malonyl-[acyl-carrier protein] -> 11-methyl-3-oxo-dodecanoyl-ACP + acyl carrier protein + Carbon dioxide in the cytosol. 9-methyl-decanoyl-ACPmalonyl-[acyl-carrier-protein] C-acyltransferase (decarboxylating) (EC 2.3.1.41), encoded by EC50588_RS21765 and EC50588_RS21785.
- 11-methyl-3-oxo-dodecanoyl-ACP + proton + Nicotinamide adenine dinucleotide phosphate - reduced <-> 11-methyl-3-hydroxy-dodecanoyl-ACP + Nicotinamide adenine dinucleotide phosphate in the cytosol. 11-methyl-3-oxo-dodecanoyl-ACPNADP+ oxidoreductase (EC 1.1.1.100), encoded by EC50588_RS21775 or EC50588_RS05495.
- 11-methyl-3-hydroxy-dodecanoyl-ACP -> 11-methyl-trans-dodec-2-enoyl-ACP + Water in the cytosol. 11-methyl-3-hydroxy-dodecanoyl-ACP hydro-lyase (EC 4.2.1.59), no gene assigned.
- 11-methyl-trans-dodec-2-enoyl-ACP + proton + Nicotinamide adenine dinucleotide - reduced -> 11-methyl-dodecanoyl-ACP + Nicotinamide adenine dinucleotide in the cytosol. 11-methyl-trans-dodec-2-enoyl-ACPNAD+ oxidoreductase (A-specific) (EC 1.3.1.9), encoded by EC50588_RS19965.
- 11-methyl-dodecanoyl-ACP + proton + Malonyl-[acyl-carrier protein] -> 13-methyl-3-oxo-tetra-decanoyl-ACP + acyl carrier protein + Carbon dioxide in the cytosol. 11-methyl-dodecanoyl-ACPmalonyl-[acyl-carrier-protein] C-acyltransferase (decarboxylating) (EC 2.3.1.41), encoded by EC50588_RS21765 and EC50588_RS21785.
- 13-methyl-3-oxo-tetra-decanoyl-ACP + proton + Nicotinamide adenine dinucleotide phosphate - reduced <-> 13-methyl-3-hydroxy-tetra-decanoyl-ACP + Nicotinamide adenine dinucleotide phosphate in the cytosol. 13-methyl-3-oxo-tetra-decanoyl-ACPNADP+ oxidoreductase (EC 1.1.1.100), encoded by EC50588_RS05495 or EC50588_RS21775.
- 13-methyl-3-hydroxy-tetra-decanoyl-ACP -> 13-methyl-trans-tetra-dec-2-enoyl-ACP + Water in the cytosol. 13-methyl-3-hydroxy-tetra-decanoyl-ACP hydro-lyase (EC 4.2.1.59), no gene assigned.
- 13-methyl-trans-tetra-dec-2-enoyl-ACP + proton + Nicotinamide adenine dinucleotide - reduced -> 13-methyl-tetra-decanoyl-ACP + Nicotinamide adenine dinucleotide in the cytosol. 13-methyl-trans-tetra-dec-2-enoyl-ACPNAD+ oxidoreductase (A-specific) (EC 1.3.1.9), encoded by EC50588_RS19965.
- 13-methyl-tetra-decanoyl-ACP + proton + Malonyl-[acyl-carrier protein] -> 15-methyl-3-oxo-hexa-decanoyl-ACP + acyl carrier protein + Carbon dioxide in the cytosol. 13-methyl-tetra-decanoyl-ACPmalonyl-[acyl-carrier-protein] C-acyltransferase (decarboxylating) (EC 2.3.1.41), encoded by EC50588_RS21765 and EC50588_RS21785.
- 15-methyl-3-oxo-hexa-decanoyl-ACP + proton + Nicotinamide adenine dinucleotide phosphate - reduced <-> 15-methyl-3-hydroxy-hexa-decanoyl-ACP + Nicotinamide adenine dinucleotide phosphate in the cytosol. 15-methyl-3-oxo-hexa-decanoyl-ACPNADP+ oxidoreductase (EC 1.1.1.100), encoded by EC50588_RS21775 or EC50588_RS05495.
- 15-methyl-3-hydroxy-hexa-decanoyl-ACP -> 15-methyl-trans-hexa-dec-2-enoyl-ACP + Water in the cytosol. 15-methyl-3-hydroxy-hexa-decanoyl-ACP hydro-lyase (EC 4.2.1.59), no gene assigned.
- 15-methyl-trans-hexa-dec-2-enoyl-ACP + proton + Nicotinamide adenine dinucleotide - reduced -> 15-methyl-hexa-decanoyl-ACP + Nicotinamide adenine dinucleotide in the cytosol. 15-methyl-trans-hexa-dec-2-enoyl-ACPNAD+ oxidoreductase (A-specific) (EC 1.3.1.9), encoded by EC50588_RS19965.
- 2-methylbutanoyl-ACP,2-methylbutyryl-ACP + proton + Malonyl-[acyl-carrier protein] -> 4-methyl-3-oxo-hexanoyl-ACP + acyl carrier protein + Carbon dioxide in the cytosol. 4-methyl-3-oxo-hexanoyl-ACPmalonyl-[acyl-carrier-protein] C-acyltransferase (decarboxylating) (EC 2.3.1.41), encoded by EC50588_RS21765 and EC50588_RS21785.
- 4-methyl-3-oxo-hexanoyl-ACP + proton + Nicotinamide adenine dinucleotide phosphate - reduced <-> 4-methyl-3-hydroxy-hexanoyl-ACP + Nicotinamide adenine dinucleotide phosphate in the cytosol. 4-methyl-3-oxo-hexanoyl-ACPNADP+ oxidoreductase (EC 1.1.1.100), encoded by EC50588_RS05495 or EC50588_RS21775.
- 4-methyl-3-hydroxy-hexanoyl-ACP -> 4-methyl-trans-hex-2-enoyl-ACP + Water in the cytosol. 4-methyl-3-hydroxy-hexanoyl-ACP hydro-lyase (EC 4.2.1.59), no gene assigned.
- 4-methyl-trans-hex-2-enoyl-ACP + proton + Nicotinamide adenine dinucleotide - reduced -> 4-methyl-hexanoyl-ACP + Nicotinamide adenine dinucleotide in the cytosol. 4-methyl-trans-hex-2-enoyl-ACPNAD+ oxidoreductase (A-specific) (EC 1.3.1.9), encoded by EC50588_RS19965.
- 4-methyl-hexanoyl-ACP + proton + Malonyl-[acyl-carrier protein] -> 6-methyl-3-oxo-octanoyl-ACP + acyl carrier protein + Carbon dioxide in the cytosol. 4-methyl-hexanoyl-ACPmalonyl-[acyl-carrier-protein] C-acyltransferase (decarboxylating) (EC 2.3.1.41), encoded by EC50588_RS21785 and EC50588_RS21765.
- 6-methyl-3-oxo-octanoyl-ACP + proton + Nicotinamide adenine dinucleotide phosphate - reduced <-> 6-methyl-3-hydroxy-octanoyl-ACP + Nicotinamide adenine dinucleotide phosphate in the cytosol. 6-methyl-3-oxo-octanoyl-ACPNADP+ oxidoreductase (EC 1.1.1.100), encoded by EC50588_RS05495 or EC50588_RS21775.
- 6-methyl-3-hydroxy-octanoyl-ACP -> 6-methyl-trans-oct-2-enoyl-ACP + Water in the cytosol. 6-methyl-3-hydroxy-octanoyl-ACP hydro-lyase (EC 4.2.1.59), no gene assigned.
- 6-methyl-trans-oct-2-enoyl-ACP + proton + Nicotinamide adenine dinucleotide - reduced -> 6-methyl-octanoyl-ACP + Nicotinamide adenine dinucleotide in the cytosol. 6-methyl-trans-oct-2-enoyl-ACPNAD+ oxidoreductase (A-specific) (EC 1.3.1.9), encoded by EC50588_RS19965.
- 6-methyl-octanoyl-ACP + proton + Malonyl-[acyl-carrier protein] -> 8-methyl-3-oxo-decanoyl-ACP + acyl carrier protein + Carbon dioxide in the cytosol. 6-methyl-octanoyl-ACPmalonyl-[acyl-carrier-protein] C-acyltransferase (decarboxylating) (EC 2.3.1.41), encoded by EC50588_RS21785 and EC50588_RS21765.
- 8-methyl-3-oxo-decanoyl-ACP + proton + Nicotinamide adenine dinucleotide phosphate - reduced <-> 8-methyl-3-hydroxy-decanoyl-ACP + Nicotinamide adenine dinucleotide phosphate in the cytosol. 8-methyl-3-oxo-decanoyl-ACPNADP+ oxidoreductase (EC 1.1.1.100), encoded by EC50588_RS05495 or EC50588_RS21775.
- 8-methyl-3-hydroxy-decanoyl-ACP -> 8-methyl-trans-dec-2-enoyl-ACP + Water in the cytosol. 8-methyl-3-hydroxy-decanoyl-ACP hydro-lyase (EC 4.2.1.59), no gene assigned.
- 8-methyl-trans-dec-2-enoyl-ACP + proton + Nicotinamide adenine dinucleotide - reduced -> 8-methyl-decanoyl-ACP + Nicotinamide adenine dinucleotide in the cytosol. 8-methyl-trans-dec-2-enoyl-ACPNAD+ oxidoreductase (A-specific) (EC 1.3.1.9), encoded by EC50588_RS19965.
- 8-methyl-decanoyl-ACP + proton + Malonyl-[acyl-carrier protein] -> 10-methyl-3-oxo-dodecanoyl-ACP + acyl carrier protein + Carbon dioxide in the cytosol. 8-methyl-decanoyl-ACPmalonyl-[acyl-carrier-protein] C-acyltransferase (decarboxylating) (EC 2.3.1.41), encoded by EC50588_RS21785 and EC50588_RS21765.
- 10-methyl-3-oxo-dodecanoyl-ACP + proton + Nicotinamide adenine dinucleotide phosphate - reduced <-> 10-methyl-3-hydroxy-dodecanoyl-ACP + Nicotinamide adenine dinucleotide phosphate in the cytosol. 10-methyl-3-oxo-dodecanoyl-ACPNADP+ oxidoreductase (EC 1.1.1.100), encoded by EC50588_RS05495 or EC50588_RS21775.
- 10-methyl-3-hydroxy-dodecanoyl-ACP -> 10-methyl-trans-dodec-2-enoyl-ACP + Water in the cytosol. 10-methyl-3-hydroxy-dodecanoyl-ACP hydro-lyase (EC 4.2.1.59), no gene assigned.
- 10-methyl-trans-dodec-2-enoyl-ACP + proton + Nicotinamide adenine dinucleotide - reduced -> 10-methyl-dodecanoyl-ACP + Nicotinamide adenine dinucleotide in the cytosol. 10-methyl-trans-dodec-2-enoyl-ACPNAD+ oxidoreductase (A-specific) (EC 1.3.1.9), encoded by EC50588_RS19965.
- 10-methyl-dodecanoyl-ACP + proton + Malonyl-[acyl-carrier protein] -> 12-methyl-3-oxo-tetra-decanoyl-ACP + acyl carrier protein + Carbon dioxide in the cytosol. 10-methyl-dodecanoyl-ACPmalonyl-[acyl-carrier-protein] C-acyltransferase (decarboxylating) (EC 2.3.1.41), encoded by EC50588_RS21785 and EC50588_RS21765.
- 12-methyl-3-oxo-tetra-decanoyl-ACP + proton + Nicotinamide adenine dinucleotide phosphate - reduced <-> 12-methyl-3-hydroxy-tetra-decanoyl-ACP + Nicotinamide adenine dinucleotide phosphate in the cytosol. 12-methyl-3-oxo-tetra-decanoyl-ACPNADP+ oxidoreductase (EC 1.1.1.100), encoded by EC50588_RS05495 or EC50588_RS21775.
- 12-methyl-3-hydroxy-tetra-decanoyl-ACP -> 12-methyl-trans-tetra-dec-2-enoyl-ACP + Water in the cytosol. 12-methyl-3-hydroxy-tetra-decanoyl-ACP hydro-lyase (EC 4.2.1.59), no gene assigned.
- 12-methyl-trans-tetra-dec-2-enoyl-ACP + proton + Nicotinamide adenine dinucleotide - reduced -> 12-methyl-tetra-decanoyl-ACP + Nicotinamide adenine dinucleotide in the cytosol. 12-methyl-trans-tetra-dec-2-enoyl-ACPNAD+ oxidoreductase (A-specific) (EC 1.3.1.9), encoded by EC50588_RS19965.
- 12-methyl-tetra-decanoyl-ACP + proton + Malonyl-[acyl-carrier protein] -> 14-methyl-3-oxo-hexa-decanoyl-ACP + acyl carrier protein + Carbon dioxide in the cytosol. 12-methyl-tetra-decanoyl-ACPmalonyl-[acyl-carrier-protein] C-acyltransferase (decarboxylating) (EC 2.3.1.41), encoded by EC50588_RS21765 and EC50588_RS21785.
- 14-methyl-3-oxo-hexa-decanoyl-ACP + proton + Nicotinamide adenine dinucleotide phosphate - reduced <-> 14-methyl-3-hydroxy-hexa-decanoyl-ACP + Nicotinamide adenine dinucleotide phosphate in the cytosol. 14-methyl-3-oxo-hexa-decanoyl-ACPNADP+ oxidoreductase (EC 1.1.1.100), encoded by EC50588_RS21775 or EC50588_RS05495.
- 14-methyl-3-hydroxy-hexa-decanoyl-ACP -> 14-methyl-trans-hexa-dec-2-enoyl-ACP + Water in the cytosol. 14-methyl-3-hydroxy-hexa-decanoyl-ACP hydro-lyase (EC 4.2.1.59), no gene assigned.
- 14-methyl-trans-hexa-dec-2-enoyl-ACP + proton + Nicotinamide adenine dinucleotide - reduced -> 14-methyl-hexa-decanoyl-ACP + Nicotinamide adenine dinucleotide in the cytosol. 14-methyl-trans-hexa-dec-2-enoyl-ACPNAD+ oxidoreductase (A-specific) (EC 1.3.1.9), encoded by EC50588_RS19965.
- 10-methyl-trans-undec-2-enoyl-ACP + proton + Nicotinamide adenine dinucleotide - reduced -> 10-methyl-undecanoyl-ACP + Nicotinamide adenine dinucleotide in the cytosol. 10-methyl-trans-undec-2-enoyl-ACPNAD+ oxidoreductase (A-specific) (EC 1.3.1.9), encoded by EC50588_RS19965.
- 10-methyl-undecanoyl-ACP + proton + Malonyl-[acyl-carrier protein] -> 12-methyl-3-oxo-tridecanoyl-ACP + acyl carrier protein + Carbon dioxide in the cytosol. 10-methyl-undecanoyl-ACPmalonyl-[acyl-carrier-protein] C-acyltransferase (decarboxylating) (EC 2.3.1.41), encoded by EC50588_RS21765 and EC50588_RS21785.
- 12-methyl-3-oxo-tridecanoyl-ACP + proton + Nicotinamide adenine dinucleotide phosphate - reduced <-> 12-methyl-3-hydroxy-tridecanoyl-ACP + Nicotinamide adenine dinucleotide phosphate in the cytosol. 12-methyl-3-oxo-tridecanoyl-ACPNADP+ oxidoreductase (EC 1.1.1.100), encoded by EC50588_RS21775 or EC50588_RS05495.
- 12-methyl-trans-tridec-2-enoyl-ACP + proton + Nicotinamide adenine dinucleotide - reduced -> 12-methyl-tridecanoyl-ACP + Nicotinamide adenine dinucleotide in the cytosol. 12-methyl-trans-tridec-2-enoyl-ACPNAD+ oxidoreductase (A-specific) (EC 1.3.1.9), encoded by EC50588_RS19965.
- 12-methyl-tridecanoyl-ACP + proton + Malonyl-[acyl-carrier protein] -> 14-methyl-3-oxo-pentadecanoyl-ACP + acyl carrier protein + Carbon dioxide in the cytosol. 12-methyl-tridecanoyl-ACPmalonyl-[acyl-carrier-protein] C-acyltransferase (decarboxylating) (EC 2.3.1.41), encoded by EC50588_RS21785 and EC50588_RS21765.
- 14-methyl-3-oxo-pentadecanoyl-ACP + proton + Nicotinamide adenine dinucleotide phosphate - reduced <-> 14-methyl-3-hydroxy-pentadecanoyl-ACP + Nicotinamide adenine dinucleotide phosphate in the cytosol. 14-methyl-3-oxo-pentadecanoyl-ACPNADP+ oxidoreductase (EC 1.1.1.100), encoded by EC50588_RS05495 or EC50588_RS21775.
- 14-methyl-trans-pentadec-2-enoyl-ACP + proton + Nicotinamide adenine dinucleotide - reduced -> 14-methyl-pentadecanoyl-ACP + Nicotinamide adenine dinucleotide in the cytosol. 14-methyl-trans-pentadec-2-enoyl-ACPNAD+ oxidoreductase (A-specific) (EC 1.3.1.9), encoded by EC50588_RS19965.
- 4-methyl-trans-pent-2-enoyl-ACP + proton + Nicotinamide adenine dinucleotide - reduced -> 4-methyl-pentanoyl-ACP + Nicotinamide adenine dinucleotide in the cytosol. 4-methyl-trans-pent-2-enoyl-ACPNAD+ oxidoreductase (A-specific) (EC 1.3.1.9), encoded by EC50588_RS19965.
- 4-methyl-pentanoyl-ACP + proton + Malonyl-[acyl-carrier protein] -> 6-methyl-3-oxo-heptanoyl-ACP + acyl carrier protein + Carbon dioxide in the cytosol. 4-methyl-pentanoyl-ACPmalonyl-[acyl-carrier-protein] C-acyltransferase (decarboxylating) (EC 2.3.1.41), encoded by EC50588_RS21785 and EC50588_RS21765.
- 6-methyl-3-oxo-heptanoyl-ACP + proton + Nicotinamide adenine dinucleotide phosphate - reduced <-> 6-methyl-3-hydroxy-heptanoyl-ACP + Nicotinamide adenine dinucleotide phosphate in the cytosol. 6-methyl-3-oxo-heptanoyl-ACPNADP+ oxidoreductase (EC 1.1.1.100), encoded by EC50588_RS21775 or EC50588_RS05495.
- 6-methyl-trans-hept-2-enoyl-ACP + proton + Nicotinamide adenine dinucleotide - reduced -> 6-methyl-heptanoyl-ACP + Nicotinamide adenine dinucleotide in the cytosol. 6-methyl-trans-hept-2-enoyl-ACPNAD+ oxidoreductase (A-specific) (EC 1.3.1.9), encoded by EC50588_RS19965.
- 6-methyl-heptanoyl-ACP + proton + Malonyl-[acyl-carrier protein] -> 8-methyl-3-oxo-nonanoyl-ACP + acyl carrier protein + Carbon dioxide in the cytosol. 6-methyl-heptanoyl-ACPmalonyl-[acyl-carrier-protein] C-acyltransferase (decarboxylating) (EC 2.3.1.41), encoded by EC50588_RS21785 and EC50588_RS21765.
- 8-methyl-3-oxo-nonanoyl-ACP + proton + Nicotinamide adenine dinucleotide phosphate - reduced <-> 8-methyl-3-hydroxy-nonanoyl-ACP + Nicotinamide adenine dinucleotide phosphate in the cytosol. 8-methyl-3-oxo-nonanoyl-ACPNADP+ oxidoreductase (EC 1.1.1.100), encoded by EC50588_RS05495 or EC50588_RS21775.
- 8-methyl-trans-non-2-enoyl-ACP + proton + Nicotinamide adenine dinucleotide - reduced -> 8-methyl-nonanoyl-ACP + Nicotinamide adenine dinucleotide in the cytosol. 8-methyl-trans-non-2-enoyl-ACPNAD+ oxidoreductase (A-specific) (EC 1.3.1.9), encoded by EC50588_RS19965.
- 8-methyl-nonanoyl-ACP + proton + Malonyl-[acyl-carrier protein] -> 10-methyl-3-oxo-undecanoyl-ACP + acyl carrier protein + Carbon dioxide in the cytosol. 8-methyl-nonanoyl-ACPmalonyl-[acyl-carrier-protein] C-acyltransferase (decarboxylating) (EC 2.3.1.41), encoded by EC50588_RS21765 and EC50588_RS21785.
- 10-methyl-3-oxo-undecanoyl-ACP + proton + Nicotinamide adenine dinucleotide phosphate - reduced <-> 10-methyl-3-hydroxy-undecanoyl-ACP + Nicotinamide adenine dinucleotide phosphate in the cytosol. 10-methyl-3-oxo-undecanoyl-ACPNADP+ oxidoreductase (EC 1.1.1.100), encoded by EC50588_RS21775 or EC50588_RS05495.
- 2-Methylprop-2-enoyl-CoA + Water -> (S)-3-Hydroxyisobutyryl-CoA in the cytosol. 3-hydroxyacyl-CoA dehydratase (3-hydroxyisobutyryl-CoA) (EC 4.2.1.17), encoded by EC50588_RS07545 or EC50588_RS15015.
- (R)-3-hydroxybutanoyl-CoA(4-) <-> crotonoyl-CoA(4-) + Water in the cytosol. 3-hydroxyacyl-CoA ((R)-3-hydroxybutanoyl-CoA) (EC 4.2.1.55), encoded by EC50588_RS05505.
- (S)-3-hydroxybutanoyl-CoA(4-) <-> crotonoyl-CoA(4-) + Water in the cytosol. 3-hydroxyacyl-CoA dehydratase (3-hydroxybutanoyl-CoA) (EC 4.2.1.17), encoded by EC50588_RS15015 or EC50588_RS07545.
- 2-methylcrotonoyl-CoA(4-) + Water <-> (2S,3S)-3-hydroxy-2-methylbutanoyl-CoA(4-) in the cytosol. 2-Methylprop-2-enoyl-CoA (2-Methylbut-2-enoyl-CoA) (EC 4.2.1.17), encoded by EC50588_RS07545 or EC50588_RS15015.
- (2S,3S)-3-hydroxy-2-methylbutanoyl-CoA(4-) + Nicotinamide adenine dinucleotide <-> 2-methylacetoacetyl-CoA(4-) + proton + Nicotinamide adenine dinucleotide - reduced in the cytosol. 3-hydroxyacyl-CoA dehydrogenase (2-Methylacetoacetyl-CoA) (EC 1.1.1.35), encoded by ((EC50588_RS19180 or EC50588_RS07545 or EC50588_RS15015) and unknown gene) or (EC50588_RS15015 or EC50588_RS07545 or EC50588_RS19180).
- ATP + Coenzyme A + tetradecanoate (n-C14:0) -> AMP + Diphosphate + Tetradecanoyl-CoA (n-C14:0CoA) in the cytosol. Fatty-Acid- Coenzyme A Ligase (Tetradecanoate) (EC 6.2.1.3), encoded by EC50588_RS0223520 or WP_032347835.1.
- ATP + Coenzyme A + Hexadecanoate (n-C16:0) -> AMP + Palmitoyl-CoA (n-C16:0CoA) + Diphosphate in the cytosol. C160 Fatty Acid Activation (EC 6.2.1.3), encoded by WP_032347835.1 or EC50588_RS0223520.
- ATP + Coenzyme A + Hexadecenoate (n-C16:1) <-> AMP + Hexadecenoyl-CoA (n-C16:1CoA) + Diphosphate in the cytosol. Fatty-Acid- Coenzyme A Ligase (Hexadecenoate), encoded by WP_032347835.1 or EC50588_RS0223520.
- ATP + Coenzyme A + octadecanoate (n-C18:0) -> AMP + Diphosphate + Stearoyl-CoA (n-C18:0CoA) in the cytosol. C180 Fatty Acid Activation (EC 6.2.1.3), encoded by EC50588_RS0223520 or WP_032347835.1.
- ATP + Coenzyme A + octadecenoate (n-C18:1) -> AMP + Octadecenoyl-CoA (n-C18:1CoA) + Diphosphate in the cytosol. C181 Fatty Acid Activation (EC 6.2.1.3), encoded by EC50588_RS0223520 or WP_032347835.1.
- ATP + Coenzyme A + Fatty acid (Anteiso-C15:0) <-> fa4coa,Anteiso-C15:0 CoA Anteisopentadecanoyl-CoA + AMP + Diphosphate in the cytosol. fatty-acid--CoA ligase (ANTEISO15) (EC 6.2.1.3), encoded by EC50588_RS0223520 or WP_032347835.1.
- ATP + Coenzyme A + Fatty acid (Anteiso-C17:0) <-> fa12coa,Anteiso-C17:0 CoA Anteisoheptadecanoyl-CoA + AMP + Diphosphate in the cytosol. fatty-acid--CoA ligase (ANTEISO17) (EC 6.2.1.3), encoded by EC50588_RS0223520 or WP_032347835.1.
- ATP + Coenzyme A + Fatty acid (Iso-C14:0) <-> AMP + fa1coa,Iso-C14:0 CoA Isotetradecanoyl-CoA + Diphosphate in the cytosol. fatty-acid--CoA ligase (ISO14) (EC 6.2.1.3), encoded by EC50588_RS0223520 or WP_032347835.1.
- ATP + Coenzyme A + Fatty acid (Iso-C15:0) <-> AMP + fa3coa,Iso-C15:0 CoA Isopentadecanoyl-CoA + Diphosphate in the cytosol. fatty-acid--CoA ligase (ISO15) (EC 6.2.1.3), encoded by EC50588_RS0223520 or WP_032347835.1.
- ATP + Coenzyme A + Fatty acid (iso-C16:0) <-> AMP + fa6coa,Iso-C16:0 CoA Isohexadecanoyl-CoA + Diphosphate in the cytosol. fatty-acid--CoA ligase (ISO16) (EC 6.2.1.3), encoded by WP_032347835.1 or EC50588_RS0223520.
- ATP + Coenzyme A + Fatty acid (Iso-C17:0) <-> AMP + fa11coa, Iso-C17:0 CoA Isoheptadecanoyl-CoA + Diphosphate in the cytosol. fatty-acid--CoA ligase (ISO17) (EC 6.2.1.3), encoded by WP_032347835.1 or EC50588_RS0223520.
- Acetoacetyl-CoA + proton + Nicotinamide adenine dinucleotide - reduced <-> (S)-3-hydroxybutanoyl-CoA(4-) + Nicotinamide adenine dinucleotide in the cytosol. 3-hydroxyacyl-CoA dehydrogenase (acetoacetyl-CoA) (EC 1.1.1.35), encoded by ((EC50588_RS07545 or EC50588_RS19180 or EC50588_RS15015) and unknown gene) or (EC50588_RS15015 or EC50588_RS07545 or EC50588_RS19180).
- 3-Oxohexanoyl-CoA + proton + Nicotinamide adenine dinucleotide - reduced <-> (S)-3-Hydroxyhexanoyl-CoA + Nicotinamide adenine dinucleotide in the cytosol. 3-hydroxyacyl-CoA dehydrogenase (3-oxohexanoyl-CoA) (EC 1.1.1.35), encoded by (unknown gene and (EC50588_RS07545 or EC50588_RS19180 or EC50588_RS15015)) or (EC50588_RS15015 or EC50588_RS19180 or EC50588_RS07545).
- 3-Oxooctanoyl-CoA + proton + Nicotinamide adenine dinucleotide - reduced <-> (S)-3-Hydroxyoctanoyl-CoA + Nicotinamide adenine dinucleotide in the cytosol. 3-hydroxyacyl-CoA dehydrogenase (3-oxooctanoyl-CoA) (EC 1.1.1.35), encoded by ((EC50588_RS15015 or EC50588_RS19180 or EC50588_RS07545) and unknown gene) or (EC50588_RS15015 or EC50588_RS07545 or EC50588_RS19180).
- (S)-3-Hydroxyoctanoyl-CoA <-> Water + trans-Oct-2-enoyl-CoA in the cytosol. 3-hydroxyacyl-CoA dehydratase (3-hydroxyoctanoyl-CoA) (EC 4.2.1.17), encoded by EC50588_RS15015 or EC50588_RS07545.
- 3-Oxodecanoyl-CoA + proton + Nicotinamide adenine dinucleotide - reduced <-> (S)-3-Hydroxydecanoyl-CoA + Nicotinamide adenine dinucleotide in the cytosol. 3-hydroxyacyl-CoA dehydrogenase (3-oxodecanoyl-CoA) (EC 1.1.1.35), encoded by (unknown gene and (EC50588_RS15015 or EC50588_RS07545 or EC50588_RS19180)) or (EC50588_RS15015 or EC50588_RS19180 or EC50588_RS07545).
- (S)-3-Hydroxydecanoyl-CoA <-> trans-Dec-2-enoyl-CoA + Water in the cytosol. 3-hydroxyacyl-CoA dehydratase (3-hydroxydecanoyl-CoA) (EC 4.2.1.17), encoded by EC50588_RS15015 or EC50588_RS07545.
- 3-Oxododecanoyl-CoA + proton + Nicotinamide adenine dinucleotide - reduced <-> (S)-3-Hydroxydodecanoyl-CoA + Nicotinamide adenine dinucleotide in the cytosol. 3-hydroxyacyl-CoA dehydrogenase (3-oxododecanoyl-CoA) (EC 1.1.1.35), encoded by ((EC50588_RS15015 or EC50588_RS07545 or EC50588_RS19180) and unknown gene) or (EC50588_RS19180 or EC50588_RS07545 or EC50588_RS15015).
- (S)-3-Hydroxydodecanoyl-CoA <-> trans-Dodec-2-enoyl-CoA + Water in the cytosol. 3-hydroxyacyl-CoA dehydratase (3-hydroxydodecanoyl-CoA) (EC 4.2.1.17), encoded by EC50588_RS07545 or EC50588_RS15015.
- 3-Oxotetradecanoyl-CoA + proton + Nicotinamide adenine dinucleotide - reduced <-> (S)-3-Hydroxytetradecanoyl-CoA + Nicotinamide adenine dinucleotide in the cytosol. 3-hydroxyacyl-CoA dehydrogenase (3-oxotetradecanoyl-CoA) (EC 1.1.1.35), encoded by (unknown gene and (EC50588_RS07545 or EC50588_RS19180 or EC50588_RS15015)) or (EC50588_RS15015 or EC50588_RS19180 or EC50588_RS07545).
- (S)-3-Hydroxytetradecanoyl-CoA <-> Water + trans-Tetradec-2-enoyl-CoA in the cytosol. 3-hydroxyacyl-CoA dehydratase (3-hydroxytetradecanoyl-CoA) (EC 4.2.1.17), encoded by EC50588_RS15015 or EC50588_RS07545.
- 3-oxopalmitoyl-CoA(4-) + proton + Nicotinamide adenine dinucleotide - reduced <-> (S)-3-Hydroxyhexadecanoyl-CoA + Nicotinamide adenine dinucleotide in the cytosol. 3-hydroxyacyl-CoA dehydrogenase (3-oxohexadecanoyl-CoA) (EC 1.1.1.35), encoded by ((EC50588_RS07545 or EC50588_RS19180 or EC50588_RS15015) and unknown gene) or (EC50588_RS15015 or EC50588_RS19180 or EC50588_RS07545).
- (S)-3-Hydroxyhexadecanoyl-CoA <-> Water + trans-Hexadec-2-enoyl-CoA in the cytosol. 3-hydroxyacyl-CoA dehydratase (3-hydroxyhexadecanoyl-CoA) (EC 4.2.1.17), encoded by EC50588_RS07545 or EC50588_RS15015.
- (3S)-3-Hydroxyadipyl-CoA + Nicotinamide adenine dinucleotide -> proton + Nicotinamide adenine dinucleotide - reduced + 3-Oxoadipyl-CoA in the cytosol. 3-hydroxyadipyl-CoA dehydrogenase (NADH) (EC 1.1.1.35), encoded by ((EC50588_RS15015 or EC50588_RS19180 or EC50588_RS07545) and unknown gene) or (EC50588_RS15015 or EC50588_RS07545 or EC50588_RS19180).
- Acetyl-ACP + proton + Malonyl-[acyl-carrier protein] -> acyl carrier protein + Acetoacetyl-ACP + Carbon dioxide in the cytosol. beta-ketoacyl-ACP synthase (EC 2.3.1.41), encoded by (EC50588_RS21765 and EC50588_RS21785) or EC50588_RS15095.
- Acetoacetyl-ACP + proton + Nicotinamide adenine dinucleotide phosphate - reduced <-> (3R)-3-Hydroxyacyl-[acyl-carrier protein] + Nicotinamide adenine dinucleotide phosphate in the cytosol. 3-oxoacyl-[acyl-carrier-protein] reductase (n-C4:0) (EC 1.1.1.100), encoded by EC50588_RS05495 or EC50588_RS21775.
- (3R)-3-Hydroxyacyl-[acyl-carrier protein] -> But-2-enoyl-[acyl-carrier protein] + Water in the cytosol. 3-hydroxyacyl-[acyl-carrier-protein] dehydratase (n-C4:0) (EC 4.2.1.59), no gene assigned.
- But-2-enoyl-[acyl-carrier protein] + proton + Nicotinamide adenine dinucleotide - reduced -> Butyryl-ACP (n-C4:0ACP) + Nicotinamide adenine dinucleotide in the cytosol. enoyl-[acyl-carrier-protein] reductase (NADH) (n-C4:0) (EC 1.3.1.9), encoded by EC50588_RS19965.
- Butyryl-ACP (n-C4:0ACP) + proton + Malonyl-[acyl-carrier protein] -> 3-Oxohexanoyl-[acyl-carrier protein] + acyl carrier protein + Carbon dioxide in the cytosol. 3-oxoacyl-[acyl-carrier-protein] synthase (n-C6:0) (EC 2.3.1.41), encoded by (EC50588_RS21765 and EC50588_RS21785) or EC50588_RS15095.
- 3-Oxohexanoyl-[acyl-carrier protein] + proton + Nicotinamide adenine dinucleotide phosphate - reduced <-> (R)-3-Hydroxyhexanoyl-[acyl-carrier protein] + Nicotinamide adenine dinucleotide phosphate in the cytosol. 3-oxoacyl-[acyl-carrier-protein] reductase (n-C6:0) (EC 1.1.1.100), encoded by EC50588_RS21775 or EC50588_RS05495.
- (R)-3-Hydroxyhexanoyl-[acyl-carrier protein] -> Water + trans-Hex-2-enoyl-[acyl-carrier protein] in the cytosol. 3-hydroxyacyl-[acyl-carrier-protein] dehydratase (n-C6:0) (EC 4.2.1.59), no gene assigned.
- proton + Nicotinamide adenine dinucleotide - reduced + trans-Hex-2-enoyl-[acyl-carrier protein] -> Hexanoyl-ACP (n-C6:0ACP) + Nicotinamide adenine dinucleotide in the cytosol. enoyl-[acyl-carrier-protein] reductase (NADH) (n-C6:0) (EC 1.3.1.9), encoded by EC50588_RS19965.
- proton + Hexanoyl-ACP (n-C6:0ACP) + Malonyl-[acyl-carrier protein] -> 3-Oxooctanoyl-[acyl-carrier protein] + acyl carrier protein + Carbon dioxide in the cytosol. 3-oxoacyl-[acyl-carrier-protein] synthase (n-C8:0) (EC 2.3.1.41), encoded by (EC50588_RS21785 and EC50588_RS21765) or EC50588_RS15095.
- 3-Oxooctanoyl-[acyl-carrier protein] + proton + Nicotinamide adenine dinucleotide phosphate - reduced <-> (R)-3-Hydroxyoctanoyl-[acyl-carrier protein] + Nicotinamide adenine dinucleotide phosphate in the cytosol. 3-oxoacyl-[acyl-carrier-protein] reductase (n-C8:0) (EC 1.1.1.100), encoded by EC50588_RS05495 or EC50588_RS21775.
- (R)-3-Hydroxyoctanoyl-[acyl-carrier protein] -> Water + trans-Oct-2-enoyl-[acyl-carrier protein] in the cytosol. 3-hydroxyacyl-[acyl-carrier-protein] dehydratase (n-C8:0) (EC 4.2.1.59), no gene assigned.
- proton + Nicotinamide adenine dinucleotide - reduced + trans-Oct-2-enoyl-[acyl-carrier protein] -> Nicotinamide adenine dinucleotide + Octanoyl-ACP (n-C8:0ACP) in the cytosol. enoyl-[acyl-carrier-protein] reductase (NADH) (n-C8:0) (EC 1.3.1.9), encoded by EC50588_RS19965.
- proton + Malonyl-[acyl-carrier protein] + Octanoyl-ACP (n-C8:0ACP) -> 3-Oxodecanoyl-[acyl-carrier protein] + acyl carrier protein + Carbon dioxide in the cytosol. 3-oxoacyl-[acyl-carrier-protein] synthase (n-C10:0) (EC 2.3.1.41), encoded by (EC50588_RS21765 and EC50588_RS21785) or EC50588_RS15095.
- 3-Oxodecanoyl-[acyl-carrier protein] + proton + Nicotinamide adenine dinucleotide phosphate - reduced <-> (R)-3-Hydroxydecanoyl-[acyl-carrier protein] + Nicotinamide adenine dinucleotide phosphate in the cytosol. 3-oxoacyl-[acyl-carrier-protein] reductase (n-C10:0) (EC 1.1.1.100), encoded by EC50588_RS21775 or EC50588_RS05495.
- (R)-3-Hydroxydecanoyl-[acyl-carrier protein] -> Water + trans-Dec-2-enoyl-[acyl-carrier protein] in the cytosol. 3-hydroxyacyl-[acyl-carrier-protein] dehydratase (n-C10:0) (EC 4.2.1.59), no gene assigned.
- proton + Nicotinamide adenine dinucleotide - reduced + trans-Dec-2-enoyl-[acyl-carrier protein] -> Decanoyl-ACP (n-C10:0ACP) + Nicotinamide adenine dinucleotide in the cytosol. enoyl-[acyl-carrier-protein] reductase (NADH) (n-C10:0) (EC 1.3.1.9), encoded by EC50588_RS19965.
- Decanoyl-ACP (n-C10:0ACP) + proton + Malonyl-[acyl-carrier protein] -> 3-Oxododecanoyl-[acyl-carrier protein] + acyl carrier protein + Carbon dioxide in the cytosol. 3-oxoacyl-[acyl-carrier-protein] synthase (n-C12:0) (EC 2.3.1.41), encoded by (EC50588_RS21765 and EC50588_RS21785) or EC50588_RS15095.
- 3-Oxododecanoyl-[acyl-carrier protein] + proton + Nicotinamide adenine dinucleotide phosphate - reduced <-> (R)-3-Hydroxydodecanoyl-[acyl-carrier protein] + Nicotinamide adenine dinucleotide phosphate in the cytosol. 3-oxoacyl-[acyl-carrier-protein] reductase (n-C12:0) (EC 1.1.1.100), encoded by EC50588_RS05495 or EC50588_RS21775.
- (R)-3-Hydroxydodecanoyl-[acyl-carrier protein] -> Water + trans-Dodec-2-enoyl-[acyl-carrier protein] in the cytosol. 3-hydroxyacyl-[acyl-carrier-protein] dehydratase (n-C12:0) (EC 4.2.1.59), no gene assigned.
- proton + Nicotinamide adenine dinucleotide - reduced + trans-Dodec-2-enoyl-[acyl-carrier protein] -> Dodecanoyl-ACP (n-C12:0ACP) + Nicotinamide adenine dinucleotide in the cytosol. enoyl-[acyl-carrier-protein] reductase (NADH) (n-C12:0) (EC 1.3.1.9), encoded by EC50588_RS19965.
- Dodecanoyl-ACP (n-C12:0ACP) + proton + Malonyl-[acyl-carrier protein] -> 3-Oxotetradecanoyl-[acyl-carrier protein] + acyl carrier protein + Carbon dioxide in the cytosol. 3-oxoacyl-[acyl-carrier-protein] synthase (n-C14:0) (EC 2.3.1.41), encoded by (EC50588_RS21765 and EC50588_RS21785) or EC50588_RS15095.
- 3-Oxotetradecanoyl-[acyl-carrier protein] + proton + Nicotinamide adenine dinucleotide phosphate - reduced <-> (R)-3-Hydroxytetradecanoyl-[acyl-carrier protein] + Nicotinamide adenine dinucleotide phosphate in the cytosol. 3-oxoacyl-[acyl-carrier-protein] reductase (n-C14:0) (EC 1.1.1.100), encoded by EC50588_RS21775 or EC50588_RS05495.
- (R)-3-Hydroxytetradecanoyl-[acyl-carrier protein] -> Water + trans-Tetradec-2-enoyl-[acyl-carrier protein] in the cytosol. 3-hydroxyacyl-[acyl-carrier-protein] dehydratase (n-C14:0) (EC 4.2.1.59), no gene assigned.
- proton + Nicotinamide adenine dinucleotide - reduced + trans-Tetradec-2-enoyl-[acyl-carrier protein] -> Myristoyl-ACP (n-C14:0ACP) + Nicotinamide adenine dinucleotide in the cytosol. enoyl-[acyl-carrier-protein] reductase (NADH) (n-C14:0) (EC 1.3.1.9), encoded by EC50588_RS19965.
- proton + Malonyl-[acyl-carrier protein] + Myristoyl-ACP (n-C14:0ACP) -> 3-Oxohexadecanoyl-[acyl-carrier protein] + acyl carrier protein + Carbon dioxide in the cytosol. 3-oxoacyl-[acyl-carrier-protein] synthase (n-C16:0) (EC 2.3.1.41), encoded by (EC50588_RS21765 and EC50588_RS21785) or EC50588_RS15095.
- 3-Oxohexadecanoyl-[acyl-carrier protein] + proton + Nicotinamide adenine dinucleotide phosphate - reduced <-> R-3-hydroxypalmitoyl-[acyl-carrier protein] + Nicotinamide adenine dinucleotide phosphate in the cytosol. 3-oxoacyl-[acyl-carrier-protein] reductase (n-C16:0) (EC 1.1.1.100), encoded by EC50588_RS05495 or EC50588_RS21775.
- R-3-hydroxypalmitoyl-[acyl-carrier protein] -> Water + trans-Hexadec-2-enoyl-[acyl-carrier protein] in the cytosol. 3-hydroxyacyl-[acyl-carrier-protein] dehydratase (n-C16:0) (EC 4.2.1.59), no gene assigned.
- proton + Nicotinamide adenine dinucleotide - reduced + trans-Hexadec-2-enoyl-[acyl-carrier protein] -> Nicotinamide adenine dinucleotide + Palmitoyl-ACP (n-C16:0ACP) in the cytosol. enoyl-[acyl-carrier-protein] reductase (NADH) (n-C16:0) (EC 1.3.1.9), encoded by EC50588_RS19965.
- proton + Malonyl-[acyl-carrier protein] + Palmitoyl-ACP (n-C16:0ACP) -> 3-Oxooctadecanoyl-[acyl-carrier protein] + acyl carrier protein + Carbon dioxide in the cytosol. 3-oxoacyl-[acyl-carrier-protein] synthase (n-C18:0) (EC 2.3.1.41), encoded by EC50588_RS21765 and EC50588_RS21785.
- 3-Oxooctadecanoyl-[acyl-carrier protein] + proton + Nicotinamide adenine dinucleotide phosphate - reduced <-> (R)-3-Hydroxyoctadecanoyl-[acyl-carrier protein] + Nicotinamide adenine dinucleotide phosphate in the cytosol. 3-oxoacyl-[acyl-carrier-protein] reductase (n-C18:0) (EC 1.1.1.100), encoded by EC50588_RS21775 or EC50588_RS05495.
- (R)-3-Hydroxyoctadecanoyl-[acyl-carrier protein] -> Water + trans-octadec-2-enoyl-[acyl-carrier protein] in the cytosol. 3-hydroxyacyl-[acyl-carrier-protein] dehydratase (n-C18:0) (EC 4.2.1.59), no gene assigned.
- proton + Nicotinamide adenine dinucleotide - reduced + trans-octadec-2-enoyl-[acyl-carrier protein] -> Nicotinamide adenine dinucleotide + Octadecanoyl-ACP (n-C18:0ACP) in the cytosol. enoyl-[acyl-carrier-protein] reductase (NADH) (n-C18:0) (EC 1.3.1.9), encoded by EC50588_RS19965.
- docosanoylcoa + Water <-> Coenzyme A + Behenic acid + proton in the cytosol. Palmitoyl Coenzyme A Hydrolase, encoded by EC50588_RS03015 or EC50588_RS16105.
- Water + tetracosanoyl-CoA (n-C24:0CoA) <-> Coenzyme A + proton + lignocerate in the cytosol. Palmitoyl Coenzyme A Hydrolase (EC 3.1.2.2), encoded by EC50588_RS03015 or EC50588_RS16105.
- Water + nervonyl coenzyme A <-> Coenzyme A + proton + nervonate in the cytosol. RE3237, encoded by EC50588_RS16105 or EC50588_RS03015.
- 11-cis-eicosenoyl-CoA + Water <-> Eicosenoic acid + Coenzyme A + proton in the cytosol. RE3238, encoded by EC50588_RS16105 or EC50588_RS03015.
- cis-13-docosenoyl-CoA + Water <-> Coenzyme A + docosenoic acid (C22:1) + proton in the cytosol. RE3239, encoded by EC50588_RS03015 or EC50588_RS16105.